A KEGG organism pathway
Organism: Bordetella pertussis B1917 (Prokaryotes > Bacteria > Betaproteobacteria > Bordetella)
Genes are placed on KEGG's reference pathway by orthology. The organism may not use every step.

[Reaction sequence 1 (genes listed for only part of it)]
1) D-Erythrose 4-phosphate <=> 4-Phospho-D-erythronate. Reaction R01825. No gene is listed for this step.
2) 4-Phospho-D-erythronate <=> 2-Oxo-3-hydroxy-4-phosphobutanoate. Reaction R04210. No gene is listed for this step.
3) 2-Oxo-3-hydroxy-4-phosphobutanoate <=> O-Phospho-4-hydroxy-L-threonine. O-Phospho-4-hydroxy-L-threonine + 2-Oxoglutarate <=> 2-Oxo-3-hydroxy-4-phosphobutanoate + L-Glutamate (R05085, EC 2.6.1.52). Catalysed by phosphoserine aminotransferase: serC (B1917_2902).
4) O-Phospho-4-hydroxy-L-threonine => 2-Amino-3-oxo-4-phosphonooxybutyrate. O-Phospho-4-hydroxy-L-threonine + NAD+ <=> 2-Amino-3-oxo-4-phosphonooxybutyrate + NADH + H+ (R05681, EC 1.1.1.262). Catalysed by 4-hydroxythreonine-4-phosphate dehydrogenase: B1917_1065.
5) 2-Amino-3-oxo-4-phosphonooxybutyrate => 3-Amino-2-oxopropyl phosphate. 2-Amino-3-oxo-4-phosphonooxybutyrate <=> 3-Amino-2-oxopropyl phosphate + CO2 (R07406, EC 1.1.1.262). Catalysed by 4-hydroxythreonine-4-phosphate dehydrogenase: B1917_1065.
6) 3-Amino-2-oxopropyl phosphate => Pyridoxine phosphate. 3-Amino-2-oxopropyl phosphate + 1-Deoxy-D-xylulose 5-phosphate <=> Pyridoxine phosphate + Orthophosphate + 2 H2O (R05838, EC 2.6.99.2). Catalysed by pyridoxine 5-phosphate synthase: pdxJ (B1917_1856).
7) Pyridoxine phosphate => Pyridoxal phosphate. Pyridoxine phosphate + Oxygen <=> Hydrogen peroxide + Pyridoxal phosphate (R00278, EC 1.4.3.5). Catalysed by pyridoxamine 5'-phosphate oxidase: pdxH (B1917_0571).

[Further reactions]
- O-Phospho-4-hydroxy-L-threonine => 4-Hydroxy-L-threonine. O-Phospho-4-hydroxy-L-threonine + H2O <=> 4-Hydroxy-L-threonine + Orthophosphate (R05086, EC 4.2.3.1). Catalysed by threonine synthase: thrC (B1917_1071).
- Pyridoxal => Pyridoxal phosphate. ATP + Pyridoxal <=> ADP + Pyridoxal phosphate (R00174, EC 2.7.1.35). Catalysed by pyridoxine kinase: pdxK (B1917_2533).
- Pyridoxine <=> Pyridoxal. Pyridoxine + Oxygen <=> Pyridoxal + Hydrogen peroxide (R01711, EC 1.4.3.5). Catalysed by pyridoxamine 5'-phosphate oxidase: pdxH.
- Pyridoxine => Pyridoxine phosphate. ATP + Pyridoxine <=> ADP + Pyridoxine phosphate (R01909, EC 2.7.1.35). Catalysed by pyridoxine kinase: pdxK.
- Pyridoxamine phosphate => Pyridoxal phosphate. Pyridoxamine phosphate + H2O + Oxygen <=> Pyridoxal phosphate + Ammonia + Hydrogen peroxide (R00277, EC 1.4.3.5). Catalysed by pyridoxamine 5'-phosphate oxidase: pdxH.
- Pyridoxamine <=> Pyridoxal. Pyridoxamine + H2O + Oxygen <=> Pyridoxal + Ammonia + Hydrogen peroxide (R01710, EC 1.4.3.5). Catalysed by pyridoxamine 5'-phosphate oxidase: pdxH.
- Pyridoxamine => Pyridoxamine phosphate. ATP + Pyridoxamine <=> ADP + Pyridoxamine phosphate (R02493, EC 2.7.1.35). Catalysed by pyridoxine kinase: pdxK.

This pathway is Vitamin B6 metabolism - Bordetella pertussis B1917.
KEGG pathway bpet00750
Class: Metabolism > Metabolism of cofactors and vitamins
